CH8-bin.22 (IdunBurgos/Enrichment_cultures_GEM_analysis): Alternate Carbon and Nitrogen source, Dipeptide Metabolism
Organism: an organism or community that the file does not name
14 reactions and 1 gene.
The model file names no subsystems; reactions are grouped by the subsystem or pathway that their identifiers have in BiGG, VMH, KEGG or MetaCyc, so a group may be only a fragment of its pathway.

1. 1 Pyrroline 2 carboxylate cyclation
   5-Amino-2-oxopentanoate ⇌ 1-Pyrroline-2-carboxylate + H2O + H+  (cytosol)
   Genes: none (spontaneous)

2. Aminopeptidase  Ala His
   L alaninylhistidine + H2O → L-Alanine + L-Histidine  (cytosol)
   Genes: gene1393

3. Aminopeptidase  Ala Leu
   L alaninylleucine + H2O → L-Alanine + L-Leucine  (cytosol)
   Genes: gene1393

4. Hydrolysis of Leucylleucine in the small intestine for cellular uptake, EC 3.4.13
   H2O + Leucylleucine ⇌ 2 L-Leucine  (cytosol)
   Genes: gene1393

5. Aminopeptidase  Ala Thr
   L alaninylthreonine + H2O → L-Alanine + L-Threonine  (cytosol)
   Genes: gene1393

6. Aminopeptidase  Ala Trp
   L alaninyltryptophan + H2O → L-Alanine + L-Tryptophan  (cytosol)
   Genes: gene1393

7. Aminopeptidase  Gly Gln
   L glycinylglutamine + H2O → L-Glutamine + Glycine  (cytosol)
   Genes: gene1393

8. Aminopeptidase  Gly Glu
   L glycinylglutamate + H2O → L-Glutamate + Glycine  (cytosol)
   Genes: gene1393

9. Aminopeptidase  Gly Met
   L Glycinylmethionine + H2O → Glycine + L-Methionine  (cytosol)
   Genes: gene1393

10. Aminopeptidase  Gly Ser
   L glycinylserine + H2O → Glycine + L-Serine  (cytosol)
   Genes: gene1393

11. Aminopeptidase  His Gly
   H2O + L histidinylglycine → Glycine + L-Histidine  (cytosol)
   Genes: gene1393

12. Aminopeptidase  His His
   H2O + L histidinylhistidine → 2 L-Histidine  (cytosol)
   Genes: gene1393

13. Hydrolysis of glycylycine for uptake
   Glycylglycine + H2O → 2 Glycine  (cytosol)
   Genes: gene1393

14. Hydrolysis of glycylphenylalanine, EC 3.4.11.2
   Glycylphenylalanine + H2O → Glycine + L-Phenylalanine  (cytosol)
   Genes: gene1393